One subsystem of Gut microbiome atlas model msp_1125, a genome-scale metabolic model of Eggerthella sp. CAG:368 (metagenomic species pangenome msp_1125): 21 reactions.
The model file names no subsystems; reactions are grouped by the subsystem or pathway that their identifiers have in BiGG, VMH, KEGG or MetaCyc, so a group may be only a fragment of its pathway.

- L-Arginine + H+ -> CO2 + Agmatine in the cytosol. L-Arginine carboxy-lyase (EC 4.1.1.19), no gene assigned.
- H2O + Agmatine -> NH3 + N-Carbamoylputrescine in the cytosol. Agmatine iminohydrolase (EC 3.5.3.12), no gene assigned.
- H2O + 2 H+ + N-Carbamoylputrescine -> CO2 + NH3 + Putrescine in the cytosol. N-Carbamoylputrescine amidohydrolase (EC 3.5.1.53), no gene assigned.
- Pyruvate + Putrescine <-> L-Alanine + 4-Aminobutanal in the cytosol. putrescine:pyruvate aminotransferase (EC 2.6.1.-), no gene assigned.
- H2O + NADP + 4-Aminobutanal -> NADPH + 2 H+ + GABA in the cytosol. 4-Aminobutyraldehyde:NAD+ oxidoreductase (EC 1.2.1.3), no gene assigned.
- H2O + NAD + 4-Aminobutanal -> NADH + 2 H+ + GABA in the cytosol. 4-aminobutanal:NAD+ 1-oxidoreductase (EC 1.2.1.19, 1.2.1.3), no gene assigned.
- 2-Oxoglutarate + N-Acetylornithine <-> L-Glutamate + 2-Acetamido-5-oxopentanoate in the cytosol. N2-Acetyl-L-ornithine:2-oxoglutarate aminotransferase (EC 2.6.1.11), no gene assigned.
- ATP + L-Glutamate + H+ <-> ADP + L-Glutamyl 5-phosphate in the cytosol. ATP:L-glutamate 5-phosphotransferase (EC 2.7.2.11), no gene assigned.
- NADP + Phosphate + L-Glutamate5-semialdehyde <-> NADPH + L-Glutamyl 5-phosphate in the cytosol. L-Glutamate-5-semialdehyde:NADP+ 5-oxidoreductase (phosphorylationg) (EC 1.2.1.41), no gene assigned.
- Acetyl-CoA + L-Glutamate -> CoA + H+ + N-Acetyl-L-glutamate in the cytosol. Acetyl-CoA:L-glutamate N-acetyltransferase (EC 2.3.1.1), no gene assigned.
- L-Glutamate + N-Acetylornithine <-> Ornithine + N-Acetyl-L-glutamate in the cytosol. N2-Acetyl-L-ornithine:L-glutamate N-acetyltransferase (EC 2.3.1.35), no gene assigned.
- Ornithine -> NH3 + H+ + L-Proline in the cytosol. L-Ornithine ammonia-lyase(cyclizing) (EC 4.3.1.12), no gene assigned.
- NAD + L-Proline <-> NADH + H+ + 1-Pyrroline-5-carboxylate in the cytosol. L-Proline:NAD+ 5-oxidoreductase (EC 1.5.1.2), no gene assigned.
- NADP + L-Proline <-> NADPH + H+ + 1-Pyrroline-5-carboxylate in the cytosol. L-Proline:NADP+ 5-oxidoreductase (EC 1.5.1.2), no gene assigned.
- Ornithine + Carbamoylphosphate -> Phosphate + 2 H+ + Citrulline in the cytosol. Carbamoyl-phosphate:L-ornithine carbamoyltransferase (EC 2.1.3.3), no gene assigned.
- ATP + H+ + N-Acetyl-L-glutamate <-> ADP + n-acetylglutamyl-phosphate in the cytosol. ATP:N-acetyl-L-glutamate 5-phosphotransferase (EC 2.7.2.8), no gene assigned.
- NADP + Phosphate + 2-Acetamido-5-oxopentanoate <-> NADPH + n-acetylglutamyl-phosphate in the cytosol. N-Acetyl-L-glutamate-5-semialdehyde:NADP+ 5-oxidoreductase (EC 1.2.1.38), no gene assigned.
- NAD + trans-4-Hydroxy-L-proline <-> NADH + H+ + 3-Hydroxy-L-1-pyrroline-5-carboxylate in the cytosol. trans-4-Hydroxy-L-proline:NAD+ 5-oxidoreductase (EC 1.5.1.2, 1.5.1.12), no gene assigned.
- NADP + trans-4-Hydroxy-L-proline <-> NADPH + H+ + 3-Hydroxy-L-1-pyrroline-5-carboxylate in the cytosol. trans-4-Hydroxy-L-proline:NADP+ 5-oxidoreductase (EC 1.5.1.2, 1.5.1.12), no gene assigned.
- H2O + NAD + N4-Acetylaminobutanal -> NADH + 2 H+ + 4-Acetamidobutanoate in the cytosol. N4-Acetylaminobutanal:NAD+ oxidoreductase (EC 1.2.1.3), no gene assigned.
- D-Aspartate + 4-Hydroxy-2-oxoglutarate <-> Oxaloacetate + 4-Hydroxy-L-glutamate in the cytosol. D-Aspartate:2-oxoglutarate aminotransferase (EC 2.6.1.21), no gene assigned.

Subsystem: Arginine and proline metabolism